# Sulfur cycle - Marmota marmota marmota (Alpine marmot)
KEGG pathway mmma01320
Organism: Marmota marmota marmota (Alpine marmot) (Eukaryotes > Animals > Mammals > Rodents)
The steps and any description are KEGG's general ones. This genome's genes are matched to them by orthology.
Class: Pathway map

[Reactions]
- Sulfate => Adenylyl sulfate. ATP + Sulfate <=> Diphosphate + Adenylyl sulfate (R00529, EC 2.7.7.4). Catalysed by 3'-phosphoadenosine 5'-phosphosulfate synthase: Papss1 (107141373), Papss2 (107153338).
- Adenylyl sulfate => 3'-Phosphoadenylyl sulfate. ATP + Adenylyl sulfate <=> ADP + 3'-Phosphoadenylyl sulfate (R00509, EC 2.7.1.25). Catalysed by 3'-phosphoadenosine 5'-phosphosulfate synthase: Papss1, Papss2.
